159 (SBRG/bigg_models): Valine, Leucine, and Isoleucine Metabolism
Organism: an organism or community that the file does not name
16 reactions and 13 genes.

- (R)-2,3-Dihydroxy-3-methylbutanoate => 3-Methyl-2-oxobutanoate + H2O in the cytosol. Dihydroxy-acid dehydratase (2,3-dihydroxy-3-methylbutanoate) (EC 4.2.1.9), encoded by SbBS512_E4149.
- H2O + Acetyl-CoA + 3-Methyl-2-oxobutanoate => 3-Carboxy-3-hydroxy-4-methylpentanoate + CoA + H+ in the cytosol. 2-isopropylmalate synthase (EC 2.3.3.13), encoded by SbBS512_E0068.
- 2-Isopropylmaleate + H2O <=> 3-Carboxy-3-hydroxy-4-methylpentanoate in the cytosol. 2-isopropylmalate hydratase (EC 4.2.1.33), encoded by SbBS512_E0065 and SbBS512_E0066.
- L-Valine + 2-Oxoglutarate <=> L-Glutamate + 3-Methyl-2-oxobutanoate in the cytosol. Valine transaminase (EC 2.6.1.42, 2.6.1.6), encoded by SbBS512_E4150.
- L-Alanine + 3-Methyl-2-oxobutanoate <=> L-Valine + Pyruvate in the cytosol. Valine-pyruvate aminotransferase (EC 2.6.1.66), encoded by SbBS512_E3950.
- 2-Oxobutanoate + H+ + Pyruvate => (S)-2-Aceto-2-hydroxybutanoate + CO2 in the cytosol. 2-aceto-2-hydroxybutanoate synthase (EC 2.2.1.6), encoded by SbBS512_E4249 and SbBS512_E4248.
- (S)-2-Aceto-2-hydroxybutanoate + NADPH + H+ <=> (R)-2,3-Dihydroxy-3-methylpentanoate + NADP+ in the cytosol. Ketol-acid reductoisomerase (2-Acetolactate) (EC 1.1.1.86), encoded by SbBS512_E4146.
- (R)-2,3-Dihydroxy-3-methylpentanoate => H2O + (S)-3-Methyl-2-oxopentanoate in the cytosol. Dihydroxy-acid dehydratase (2,3-dihydroxy-3-methylpentanoate) (EC 4.2.1.9), encoded by SbBS512_E4149.
- 2-Oxoglutarate + L-Isoleucine <=> (S)-3-Methyl-2-oxopentanoate + L-Glutamate in the cytosol. Isoleucine transaminase (EC 2.6.1.42), encoded by SbBS512_E4150.
- L-Glutamate + 4-Methyl-2-oxopentanoate => 2-Oxoglutarate + L-Leucine in the cytosol. Leucine transaminase (irreversible) (EC 2.6.1.42, 2.6.1.6, 2.6.1.67), encoded by SbBS512_E4150 or SbBS512_E4541.
- H+ + 2 Pyruvate => CO2 + (S)-2-Acetolactate in the cytosol. Acetolactate synthase (EC 2.2.1.6), encoded by SbBS512_E4249 and SbBS512_E4248.
- NADP+ + (R)-2,3-Dihydroxy-3-methylbutanoate <=> NADPH + H+ + (S)-2-Acetolactate in the cytosol. Ketol-acid reductoisomerase (2,3-dihydroxy-3-methylbutanoate) (EC 1.1.1.383, 1.1.1.86), encoded by SbBS512_E4146.
- NAD+ + 3-Carboxy-2-hydroxy-4-methylpentanoate => 3-Carboxy-4-methyl-2-oxopentanoate + NADH + H+ in the cytosol. 3-isopropylmalate dehydrogenase (EC 1.1.1.85), encoded by SbBS512_E0067.
- 3-Carboxy-4-methyl-2-oxopentanoate + H+ => CO2 + 4-Methyl-2-oxopentanoate in the cytosol. 2-Oxo-4-methyl-3-carboxypentanoate decarboxylation (EC 1.1.1.85), spontaneous (no gene).
- 3-Carboxy-2-hydroxy-4-methylpentanoate <=> 2-Isopropylmaleate + H2O in the cytosol. 3-isopropylmalate dehydratase (EC 4.2.1.33), encoded by SbBS512_E0065 and SbBS512_E0066.
- L-Threonine => Ammonium + 2-Oxobutanoate in the cytosol. L-threonine deaminase (EC 4.3.1.19), encoded by SbBS512_E3240 or SbBS512_E4147.

Genes: SbBS512_E4249, SbBS512_E4248, SbBS512_E4149, SbBS512_E4150, SbBS512_E0067, SbBS512_E0065, SbBS512_E0066, SbBS512_E0068, SbBS512_E4146, SbBS512_E4541, SbBS512_E3240, SbBS512_E4147, SbBS512_E3950